One subsystem of eco_living2 (igem2016-uoft-drylab/gol_FBA), a genome-scale metabolic model of Escherichia coli str. K-12 substr. MG1655: 219 reactions and 179 genes.

reaction | equation | compartment | EC | gene rule | PMID
acyl-carrier protein synthase | apoprotein + CoA → H+ + acyl carrier protein + Adenosine 3',5'-bisphosphate | cytoplasm | 2.7.8.7 | acpT or acpS | -
4-amino-4-deoxychorismate synthase | chorismate + L-Glutamine → 4-amino-4-deoxychorismate + L-Glutamate | cytoplasm | 2.6.1.85 | pabA and pabB | -
4-aminobenzoate synthase | 4-amino-4-deoxychorismate → Pyruvate + 4-Aminobenzoate + H+ | cytoplasm | 4.1.3.38 | pabC | -
dihydropteroate synthase | 4-Aminobenzoate + 6-hydroxymethyl-dihydropterin pyrophosphate → Diphosphate + Dihydropteroate | cytoplasm | 2.5.1.15 | folP | -
dihydrofolate synthase | L-Glutamate + Dihydropteroate + ATP → H+ + 7,8-Dihydrofolate + ADP + Phosphate | cytoplasm | 6.3.2.12 | folC | -
dihydrofolate reductase | 7,8-Dihydrofolate + H+ + NADPH ⇌ 5,6,7,8-Tetrahydrofolate + NADP+ | cytoplasm | 1.5.1.3 | folM or folA | -
1-deoxy-D-xylulose 5-phosphate synthase | Pyruvate + Glyceraldehyde 3-phosphate + H+ → 1-deoxy-D-xylulose 5-phosphate + CO2 | cytoplasm | 2.2.1.7 | dxs | -
1-deoxy-D-xylulose reductoisomerase | 1-deoxy-D-xylulose 5-phosphate + NADPH + H+ → NADP+ + 2-C-methyl-D-erythritol 4-phosphate | cytoplasm | 1.1.1.267 | dxr | -
2-C-methyl-D-erythritol 4-phosphate cytidylyltransferase | 2-C-methyl-D-erythritol 4-phosphate + H+ + CTP → 4-(cytidine 5'-diphospho)-2-C-methyl-D-erythritol + Diphosphate | cytoplasm | 2.7.7.60 | ispD | -
4-(cytidine 5'-diphospho)-2-C-methyl-D-erythritol kinase | 4-(cytidine 5'-diphospho)-2-C-methyl-D-erythritol + ATP → H+ + ADP + 2-phospho-4-(cytidine 5'-diphospho)-2-C-methyl-D-erythritol | cytoplasm | 2.7.1.148 | ispE | -
2-C-methyl-D-erythritol 2,4-cyclodiphosphate synthase | 2-phospho-4-(cytidine 5'-diphospho)-2-C-methyl-D-erythritol → 2-C-methyl-D-erythritol 2,4-cyclodiphosphate + CMP | cytoplasm | 4.6.1.12 | ispF | -
2C-methyl-D-erythritol 2,4 cyclodiphosphate dehydratase | H+ + 2 Flavodoxin reduced + 2-C-methyl-D-erythritol 2,4-cyclodiphosphate → 2 flavodoxin semi oxidized + 1-hydroxy-2-methyl-2-(E)-butenyl 4-diphosphate + H2O | cytoplasm | - | (fldB and ispG) or (fldA and ispG) | -
1-hydroxy-2-methyl-2-(E)-butenyl 4-diphosphate reductase (dmpp) | H+ + NADH + 1-hydroxy-2-methyl-2-(E)-butenyl 4-diphosphate → H2O + Dimethylallyl diphosphate + NAD+ | cytoplasm | 1.17.1.2 | ispH | -
dimethylallyltranstransferase | Dimethylallyl diphosphate + Isopentenyl diphosphate → Diphosphate + Geranyl diphosphate | cytoplasm | 2.5.1.1 | ispA | -
geranyltranstransferase | Geranyl diphosphate + Isopentenyl diphosphate → Diphosphate + Farnesyl diphosphate | cytoplasm | 2.5.1.10 | ispA | -
Heme O synthase | Protoheme + Farnesyl diphosphate + H2O → Heme O + Diphosphate | cytoplasm | 2.5.1.- | cyoE | -
Octaprenyl pyrophosphate synthase | Farnesyl diphosphate + 5 Isopentenyl diphosphate → 5 Diphosphate + all-trans-Octaprenyl diphosphate | cytoplasm | 2.5.1.90 | ispB | -
1,4-dihydroxy-2-naphthoate octaprenyltransferase | H+ + 1,4-Dihydroxy-2-naphthoate + all-trans-Octaprenyl diphosphate → 2-Demethylmenaquinol 8 + Diphosphate + CO2 | cytoplasm | 2.5.1.74 | menA | -
S-adenosylmethione:2-demthylmenaquinole methyltransferase (menaquinone 8) | S-Adenosyl-L-methionine + 2-Demethylmenaquinol 8 → Menaquinol 8 + S-Adenosyl-L-homocysteine + H+ | cytoplasm | 2.1.1.163 | ubiE | -
Hydroxybenzoate octaprenyltransferase | 4-Hydroxybenzoate + all-trans-Octaprenyl diphosphate → 3-Octaprenyl-4-hydroxybenzoate + Diphosphate | cytoplasm | 2.5.1.39 | ubiA | -
Octaprenyl-hydroxybenzoate decarboxylase | 3-Octaprenyl-4-hydroxybenzoate + H+ → 2-Octaprenylphenol + CO2 | cytoplasm | 4.1.1.98 | ubiD and ubiX | -
2-Octaprenylphenol hydroxylase | 2-Octaprenylphenol + 0.5 O2 → 2-Octaprenyl-6-hydroxyphenol | cytoplasm | - | ubiB | -
2-octaprenyl-6-hydroxyphenol methylase | S-Adenosyl-L-methionine + 2-Octaprenyl-6-hydroxyphenol → 2-Octaprenyl-6-methoxyphenol + H+ + S-Adenosyl-L-homocysteine | cytoplasm | 2.1.1.222 | ubiG | -
2-octaprenyl-6-methoxyphenol hydroxylase | 2-Octaprenyl-6-methoxyphenol + 0.5 O2 → 2-Octaprenyl-6-methoxy-1,4-benzoquinol | cytoplasm | - | ubiH | -
2-Octaprenyl-6-methoxy-benzoquinol methylase | S-Adenosyl-L-methionine + 2-Octaprenyl-6-methoxy-1,4-benzoquinol → H+ + 2-Octaprenyl-3-methyl-6-methoxy- 1,4-benzoquinol + S-Adenosyl-L-homocysteine | cytoplasm | 2.1.1.201 | ubiE | -
2-Octaprenyl-3-methyl-6-methoxy-1,4-benzoquinol hydroxylase | 2-Octaprenyl-3-methyl-6-methoxy- 1,4-benzoquinol + 0.5 O2 → 2-Octaprenyl-3-methyl-5-hydroxy-6-methoxy-1,4-benzoquinol | cytoplasm | - | ubiF | -
3-Dimethylubiquinonol 3-methyltransferase | S-Adenosyl-L-methionine + 2-Octaprenyl-3-methyl-5-hydroxy-6-methoxy-1,4-benzoquinol → H+ + S-Adenosyl-L-homocysteine + Ubiquinol-8 | cytoplasm | 2.1.1.64 | ubiG | -
2-Octaprenyl-3-methyl-6-methoxy-1,4-benzoquinol hydroxylase (anaerobic) | NAD+ + 3 H2O + 2 ATP + 2-Octaprenyl-3-methyl-6-methoxy- 1,4-benzoquinol → 3 H+ + NADH + 2 ADP + 2-Octaprenyl-3-methyl-5-hydroxy-6-methoxy-1,4-benzoquinol + 2 Phosphate | cytoplasm | - | - | -
2-octaprenyl-6-methoxyphenol hydroxylase (anaerobic) | 2-Octaprenyl-6-methoxyphenol + NAD+ + 3 H2O + 2 ATP → 3 H+ + NADH + 2-Octaprenyl-6-methoxy-1,4-benzoquinol + 2 ADP + 2 Phosphate | cytoplasm | - | - | -
2-Octaprenylphenol hydroxylase (anaerobic) | 2-Octaprenylphenol + NAD+ + 3 H2O + 2 ATP → 3 H+ + 2-Octaprenyl-6-hydroxyphenol + NADH + 2 ADP + 2 Phosphate | cytoplasm | - | - | -
Undecaprenyl diphosphate synthase | Farnesyl diphosphate + 8 Isopentenyl diphosphate → 8 Diphosphate + Undecaprenyl diphosphate | cytoplasm | 2.5.1, 2.5.1.31, 2.5.1. | ispU | -
isopentenyl-diphosphate D-isomerase | Isopentenyl diphosphate ⇌ Dimethylallyl diphosphate | cytoplasm | 5.3.3.2 | idi | -
1-hydroxy-2-methyl-2-(E)-butenyl 4-diphosphate reductase (ipdp) | H+ + NADH + 1-hydroxy-2-methyl-2-(E)-butenyl 4-diphosphate → Isopentenyl diphosphate + H2O + NAD+ | cytoplasm | 1.17.1.2 | ispH | -
Pyridoxine 5'-phosphate synthase | O-Phospho-4-hydroxy-L-threonine + 1-deoxy-D-xylulose 5-phosphate + NAD+ → CO2 + H+ + 2 H2O + NADH + Phosphate + Pyridoxine 5'-phosphate | cytoplasm | - | pdxA and pdxJ | -
pyridoxine 5'-phosphate oxidase (anaerboic | Pyridoxine 5'-phosphate + NAD+ → NADH + H+ + Pyridoxal 5'-phosphate | cytoplasm | - | - | -
D-alanine transaminase | Pyridoxal 5'-phosphate + D-Alanine → Pyruvate + Pyridoxamine 5'-phosphate | cytoplasm | - | glyA or ltaE | -
hypothetical enyme | H2O + Pyridoxamine 5'-phosphate → Pyridoxamine + Phosphate | cytoplasm | 3.1.3.74 | - | -
pyridoxamine kinase | Pyridoxamine + ATP → ADP + H+ + Pyridoxamine 5'-phosphate | cytoplasm | 2.7.1.35 | pdxK | -
pyridoxamine 5'-phosphate oxidase | O2 + H2O + Pyridoxamine 5'-phosphate → Ammonium + Pyridoxal 5'-phosphate + Hydrogen peroxide | cytoplasm | 1.4.3.5 | pdxH | -
alanine transaminase | Pyridoxal 5'-phosphate + L-Alanine → Pyruvate + Pyridoxamine 5'-phosphate | cytoplasm | - | ltaE or glyA | -
Pyridoxal 5-phosphate phosphatase | Pyridoxal 5'-phosphate + H2O → Pyridoxal + Phosphate | cytoplasm | 3.1.3.74 | cof or yigL or ybhA | -
pyridoxal kinase | Pyridoxal + ATP → Pyridoxal 5'-phosphate + H+ + ADP | cytoplasm | 2.7.1.35 | pdxY or pdxK | -
pyridoxine 5'-phosphate oxidase | Pyridoxine 5'-phosphate + O2 → Pyridoxal 5'-phosphate + Hydrogen peroxide | cytoplasm | 1.4.3.5 | pdxH | -
Pyridoxine 5-phosphate phosphatase | Pyridoxine 5'-phosphate + H2O → Pyridoxine + Phosphate | cytoplasm | 3.1.3.74 | ybhA | -
pyridoxine kinase | Pyridoxine + ATP → Pyridoxine 5'-phosphate + ADP + H+ | cytoplasm | 2.7.1.35 | pdxK | -
thiazole phosphate synthesis | IscS with bound sulfur + H+ + 1-deoxy-D-xylulose 5-phosphate + dehydroglycine + NADPH + ATP → NADP+ + 4-Methyl-5-(2-phosphoethyl)-thiazole + 2 H2O + IscS sulfur acceptor protein + AMP + Diphosphate + CO2 | cytoplasm | - | iscS and thiF and thiH and thiI and thiS | -
thiamine-phosphate diphosphorylase | 4-Methyl-5-(2-phosphoethyl)-thiazole + 2-Methyl-4-amino-5-hydroxymethylpyrimidine diphosphate + H+ → Diphosphate + Thiamin monophosphate | cytoplasm | 2.5.1.3 | thiE | -
thiamine-phosphate kinase | Thiamin monophosphate + ATP → Thiamine diphosphate + ADP | cytoplasm | 2.7.4.16 | thiL | -
thiamin pyrophosphatase | Thiamine diphosphate + H2O → H+ + Thiamin monophosphate + Phosphate | cytoplasm | 3.6.1.15 | nudJ | -
ThDP adenylyl transferase | ADP + Thiamine diphosphate + H+ → Phosphate + adenosine thiamine triphosphate | cytoplasm | 2.7.7 | - | -
ISC Cysteine desulfuration | IscS sulfur acceptor protein + L-Cysteine → IscS with bound sulfur + L-Alanine | cytoplasm | - | iscS | -
8-amino-7-oxononanoate synthase | L-Alanine + Pimeloyl-[acyl-carrier protein] → 8-Amino-7-oxononanoate + acyl carrier protein + CO2 | cytoplasm | 2.3.1.47 | bioF | -
adenosylmethionine-8-amino-7-oxononanoate transaminase | S-Adenosyl-L-methionine + 8-Amino-7-oxononanoate ⇌ S-Adenosyl-4-methylthio-2-oxobutanoate + 7,8-Diaminononanoate | cytoplasm | 2.6.1.62 | bioA | -
dethiobiotin synthase | 7,8-Diaminononanoate + CO2 + ATP → 3 H+ + Dethiobiotin + ADP + Phosphate | cytoplasm | 6.3.3.3 | bioD | -
Biotin synthase | S-Adenosyl-L-methionine + [2Fe-2S] iron-sulfur cluster + Dethiobiotin → [2Fe-1S] desulfurated iron-sulfur cluster + H+ + L-Methionine + Biotin + 5'-Deoxyadenosine | cytoplasm | 2.8.1.6 | bioB | -
ISC [2Fe-2S] regeneration | IscS with bound sulfur + [2Fe-1S] desulfurated iron-sulfur cluster + IscU scaffold protein → 4 H+ + IscU with bound [2Fe-2S] cluster + IscS sulfur acceptor protein | cytoplasm | - | iscS and iscU | -
ISC [2Fe-2S] Synthesis II | 2 IscS with bound sulfur + IscU with bound [2Fe-2S] cluster + FADH2 + 2 Fe2+ → 6 H+ + FAD + IscU with two bound [2Fe-2S] clusters + 2 IscS sulfur acceptor protein | cytoplasm | - | cyaY and iscS and iscU | -
ISC [4Fe-4S] Reduction | 2 H+ + FADH2 + IscU with two bound [2Fe-2S] clusters → IscU with bound [4Fe-4S] cluster + FAD | cytoplasm | - | iscU | -
ISC [4Fe-4S] Transfer | 4 H+ + IscU with bound [4Fe-4S] cluster → [4Fe-4S] iron-sulfur cluster + IscU scaffold protein | cytoplasm | - | iscA and iscU | -
iron-sulfur cluster damage (peroxide, spontaneous) | 2 H+ + 2 [4Fe-4S] iron-sulfur cluster + Hydrogen peroxide → 2 Fe3+ + 2 H2O + 2 [3Fe-4S] damaged iron-sulfur cluster | cytoplasm | - | none (spontaneous) | -
iron-sulfur cluster repair | [3Fe-4S] damaged iron-sulfur cluster + Fe2+ → [4Fe-4S] iron-sulfur cluster | cytoplasm | - | ytfE | -
iron-sulfur cluster damage (nitrous oxide, spontaneous) | 2 Nitric oxide + 2 H+ + 2 [4Fe-4S] iron-sulfur cluster → 2 Fe3+ + 2 [3Fe-4S] damaged iron-sulfur cluster + H2O + Nitrous oxide | cytoplasm | - | none (spontaneous) | -
Fe(III) reduction | 2 Fe3+ + FADH2 → 2 H+ + FAD + 2 Fe2+ | cytoplasm | - | fre | -
Ferrochelatase | Fe2+ + Protoporphyrin → Protoheme + 2 H+ | cytoplasm | 4.99.1.1 | hemH | -
ISC [2Fe-2S] Synthesis | 2 IscS with bound sulfur + IscU scaffold protein + FADH2 + 2 Fe2+ → 6 H+ + IscU with bound [2Fe-2S] cluster + FAD + 2 IscS sulfur acceptor protein | cytoplasm | - | cyaY and iscS and iscU | -
ISC [2Fe-2S] Transfer | IscU with bound [2Fe-2S] cluster + 4 H+ → [2Fe-2S] iron-sulfur cluster + IscU scaffold protein | cytoplasm | - | iscA and iscU | -
SUF [2Fe-2S] Synthesis | 2 SufSE with bound sulfur + SufBCD scaffold complex + H2O + ATP + 2 Fe2+ + FADH2 → 7 H+ + 2 SufSE sulfur acceptor complex + ADP + FAD + SufBCD with bound [2Fe-2S] cluster + Phosphate | cytoplasm | - | cyaY and sufB and sufC and sufD and sufE and sufS | -
SUF [2Fe-2S] Synthesis II | 2 SufSE with bound sulfur + H2O + SufBCD with bound [2Fe-2S] cluster + ATP + 2 Fe2+ + FADH2 → SufBCD with two bound [2Fe-2S] clusters + 7 H+ + 2 SufSE sulfur acceptor complex + ADP + FAD + Phosphate | cytoplasm | - | cyaY and sufB and sufC and sufD and sufE and sufS | -
SUF [4Fe-4S] Reduction | SufBCD with two bound [2Fe-2S] clusters + FADH2 + 2 H+ → SufBCD with bound [4Fe-4S] cluster + FAD | cytoplasm | - | sufB and sufC and sufD | -
SUF [4Fe-4S] Transfer | 4 H+ + SufBCD with bound [4Fe-4S] cluster → [4Fe-4S] iron-sulfur cluster + SufBCD scaffold complex | cytoplasm | - | sufA and sufB and sufC and sufD | -
Lipoate synthase | 2 S-Adenosyl-L-methionine + H+ + [4Fe-4S] iron-sulfur cluster + octanoate (protein bound) + NAD+ → lipoate (protein bound) + 2 5'-Deoxyadenosine + [2Fe-2S] iron-sulfur cluster + NADH + 2 L-Methionine + 2 Fe2+ | cytoplasm | - | lipA | -
5'-deoxyadenosine nuclosidase | 5'-Deoxyadenosine + H2O → 5'-deoxyribose + Adenine | cytoplasm | - | mtn | -
sirohydrochlorin ferrochelatase | Fe2+ + sirohydrochlorin → 3 H+ + Siroheme | cytoplasm | 4.99.1.4 | cysG | -
SUF [2Fe-2S] regeneration | [2Fe-1S] desulfurated iron-sulfur cluster + SufSE with bound sulfur + SufBCD scaffold complex + H2O + ATP → SufSE sulfur acceptor complex + 5 H+ + ADP + SufBCD with bound [2Fe-2S] cluster + Phosphate | cytoplasm | - | sufB and sufC and sufD and sufE and sufS | -
SUF [2Fe-2S] Transfer | SufBCD with bound [2Fe-2S] cluster + 4 H+ → SufBCD scaffold complex + [2Fe-2S] iron-sulfur cluster | cytoplasm | - | sufA and sufB and sufC and sufD | -
SUF Cysteine desulfuration | SufSE sulfur acceptor complex + L-Cysteine → SufSE with bound sulfur + L-Alanine | cytoplasm | - | sufE and sufS | -
MoaD sulfuration (nadh, assumed) | IscS with bound sulfur + MoaD Protein with bound AMP + NADH → MoaD Protein with thiocarboxylate + IscS sulfur acceptor protein + AMP + NAD+ | cytoplasm | - | iscS and moaD | -
molybdopterin synthase | cyclic pyranopterin monophosphate + 2 MoaD Protein with thiocarboxylate + Cu2+ → 5 H+ + 2 MoaD Protein with carboxylate + molybdopterin | cytoplasm | - | moaD and moaE | -
molybdopterin synthase sulfurylase | MoaD Protein with carboxylate + ATP + H+ → MoaD Protein with bound AMP + Diphosphate | cytoplasm | - | moeB | -
molybdopterin adenylyltransferase | ATP + H+ + molybdopterin → adenylated molybdopterin + Diphosphate | cytoplasm | 2.7.7.75 | mog | -
bis-molybdenum cofactor synthase | molybdenum cofactor + adenylated molybdopterin → AMP + bis-molybdenum cofactor + Cu2+ | cytoplasm | - | moeA | -
bis-molybdopterin guanine dinucleotide synthase (single GDP) | GTP + bis-molybdenum cofactor + H+ → bis-molybdopterin mono-guanine dinucleotide + Diphosphate | cytoplasm | - | mobA or (mobA and mobB) | -
bis-molybdopterin guanine dinucleotide synthase | bis-molybdopterin mono-guanine dinucleotide + GTP + H+ → Diphosphate + bis-molybdopterin guanine dinucleotide | cytoplasm | - | mobA or (mobA and mobB) | -
tungsten bispterin cofactor synthase | adenylated molybdopterin + tungsten binding cofactor → AMP + Cu2+ + tungsten bispterin cofactor | cytoplasm | - | moeA | -
tungsten bispterin guanine dinucleotide synthase (single GDP) | tungsten bispterin cofactor + H+ + GTP → Diphosphate + tungsten bispterin cofactor mono-guanine dinucleotide | cytoplasm | - | mobA or (mobA and mobB) | -
tungsten bispterin guanine dinucleotide synthase | tungsten bispterin cofactor mono-guanine dinucleotide + H+ + GTP → tungsten bispterin cofactor guanine dinucleotide + Diphosphate | cytoplasm | - | mobA or (mobA and mobB) | -
molybdenum cofactor synthase | 2 H+ + Molybdate + adenylated molybdopterin → molybdenum cofactor + H2O + AMP + Cu2+ | cytoplasm | - | moeA | -
molybdopterin cytidine dinucleotide synthase | molybdenum cofactor + CTP + H+ → Diphosphate + molybdopterin cytosine dinucleotide | cytoplasm | - | mocA | -
molybdopterin guanine dinucleotide synthase | molybdenum cofactor + H+ + GTP → molybdopterin guanine dinucleotide + Diphosphate | cytoplasm | - | mobA or (mobA and mobB) | -
tungsten pterin cofactor synthase | 2 H+ + tungstate + adenylated molybdopterin → tungsten binding cofactor + H2O + AMP + Cu2+ | cytoplasm | - | moeA | -
gamma-glutamylcysteine synthetase | L-Glutamate + L-Cysteine + ATP → gamma-L-Glutamyl-L-cysteine + H+ + ADP + Phosphate | cytoplasm | 6.3.2.2 | gshA | -
glutathione synthetase | gamma-L-Glutamyl-L-cysteine + Glycine + ATP → H+ + Reduced glutathione + ADP + Phosphate | cytoplasm | 6.3.2.3 | gshB | -
formaldehyde glutathione ligase (spontaneous) | Formaldehyde + Reduced glutathione ⇌ hydroxymethylglutathione | cytoplasm | 4.4.1.22 | none (spontaneous) | -
formaldehyde dehydrogenase | hydroxymethylglutathione + NAD+ ⇌ NADH + H+ + S-Formylglutathione | cytoplasm | 1.1.1, 1.1.1.284 | frmA | -
S-Formylglutathione hydralase | S-Formylglutathione + H2O → H+ + Reduced glutathione + Formate | cytoplasm | 3.1.2.12 | yeiG or frmB | -
glutathione oxidoreductase | Oxidized glutathione + H+ + NADPH ⇌ 2 Reduced glutathione + NADP+ | cytoplasm | 1.8.1.7 | gor | -
Glutamyl-tRNA synthetase | L-Glutamate + tRNA (Glu) + ATP → L-Glutamyl-tRNA(Glu) + AMP + Diphosphate | cytoplasm | 6.1.1.17 | gltX | -
glutamyl-tRNA reductase | H+ + L-Glutamyl-tRNA(Glu) + NADPH → L-Glutamate 1-semialdehyde + NADP+ + tRNA (Glu) | cytoplasm | 1.2.1.70 | hemA | -
glutamate-1-semialdehyde aminotransferase | L-Glutamate 1-semialdehyde ⇌ 5-Amino-4-oxopentanoate | cytoplasm | 5.4.3.8 | hemL | -
porphobilinogen synthase | 2 5-Amino-4-oxopentanoate → Porphobilinogen + H+ + 2 H2O | cytoplasm | 4.2.1.24 | hemB | -
hydroxymethylbilane synthase | 4 Porphobilinogen + H2O → Hydroxymethylbilane + 4 Ammonium | cytoplasm | 4.3.1.8 | hemC | -
uroporphyrinogen-III synthase | Hydroxymethylbilane → Uroporphyrinogen III + H2O | cytoplasm | 4.2.1.75 | hemD | -
uroporphyrinogen methyltransferase | 2 S-Adenosyl-L-methionine + Uroporphyrinogen III → dihydrosirohydrochlorin + H+ + 2 S-Adenosyl-L-homocysteine | cytoplasm | 2.1.1.107 | hemX or cysG | -
sirohydrochlorin dehydrogenase (NAD) | dihydrosirohydrochlorin + NAD+ → NADH + H+ + sirohydrochlorin | cytoplasm | 1.3.1.76 | cysG | -
uroporphyrinogen decarboxylase (uroporphyrinogen III) | Uroporphyrinogen III + 4 H+ → Coproporphyrinogen III + 4 CO2 | cytoplasm | 4.1.1.37 | hemE | -
coproporphyrinogen oxidase (O2 required) | 2 H+ + Coproporphyrinogen III + O2 → Protoporphyrinogen IX + 2 H2O + 2 CO2 | cytoplasm | 1.3.3.3 | hemF | -
protoporphyrinogen oxidase (aerobic) | Protoporphyrinogen IX + 1.5 O2 → 3 H2O + Protoporphyrin | cytoplasm | 1.3.3.4 | hemG | -
protoporphyrinogen oxidase (anaerobic) | Protoporphyrinogen IX + 3 Fumarate → 3 Succinate + Protoporphyrin | cytoplasm | 1.3.3.4 | hemG | -
Oxygen Independent coproporphyrinogen-III oxidase | 2 S-Adenosyl-L-methionine + Coproporphyrinogen III → Protoporphyrinogen IX + 2 L-Methionine + 2 5'-Deoxyadenosine + 2 CO2 | cytoplasm | 1.3.98.3, 1.3.99.22 | hemN | -
O-Phospho-4-hydroxy-L-threonine:2-oxoglutarate aminotransferase | 2-Oxo-3-hydroxy-4-phosphobutanoate + L-Glutamate ⇌ 2-Oxoglutarate + O-Phospho-4-hydroxy-L-threonine | cytoplasm | 2.6.1.52 | serC | -
2-succinyl-5-enolpyruvyl-6-hydroxy-3-cyclohexene-1-carboxylate synthase | 2-Oxoglutarate + Isochorismate + H+ → 2-succinyl-5-enolpyruvyl-6-hydroxy-3-cyclohexene-1-carboxylate + CO2 | cytoplasm | 2.2.1.9 | menD | -
2-succinyl-6-hydroxy-2,4-cyclohexadiene 1-carboxylate synthase | 2-succinyl-5-enolpyruvyl-6-hydroxy-3-cyclohexene-1-carboxylate → Pyruvate + 2-Succinyl-6-hydroxy-2,4-cyclohexadiene-1-carboxylate | cytoplasm | 4.2.99.20 | menH | -
O-succinylbenzoate-CoA synthase | 2-Succinyl-6-hydroxy-2,4-cyclohexadiene-1-carboxylate → o-Succinylbenzoate + H2O | cytoplasm | 4.2.1.113 | menC | -
o-succinylbenzoate-CoA ligase | o-Succinylbenzoate + CoA + ATP → O-Succinylbenzoyl-CoA + Diphosphate + AMP | cytoplasm | 6.2.1.26 | menE | -
1,4-dihydroxy-2-napthoyl-CoA synthase | H+ + O-Succinylbenzoyl-CoA → 1,4-dihydroxy-2-napthoyl-CoA + H2O | cytoplasm | - | menB | -
1,4-dihydroxy-2-napthoyl-CoA thioesterase | 1,4-dihydroxy-2-napthoyl-CoA + H2O → CoA + H+ + 1,4-Dihydroxy-2-naphthoate | cytoplasm | - | ybgC | -
4-Hydroxy-L-threonine synthase | H2O + O-Phospho-4-hydroxy-L-threonine → 4-Hydroxy-L-threonine + Phosphate | cytoplasm | 4.2.3, 4.2.3.1 | thrC | -
4-amino-2-methyl-5-phosphomethylpyrimidine synthetase | H2O + 5-amino-1-(5-phospho-D-ribosyl)imidazole + NAD+ → 3 H+ + 2 Formate + NADH + 4-Amino-2-methyl-5-phosphomethylpyrimidine | cytoplasm | - | thiC | -
phosphomethylpyrimidine kinase | 4-Amino-2-methyl-5-phosphomethylpyrimidine + ATP → ADP + 2-Methyl-4-amino-5-hydroxymethylpyrimidine diphosphate | cytoplasm | 2.7.4.7 | thiD | -
2-Methyl-4-amino-5-hydroxymethylpyrimidine diphosphatase | 2-Methyl-4-amino-5-hydroxymethylpyrimidine diphosphate + H2O → 4-Amino-2-methyl-5-phosphomethylpyrimidine + H+ + Phosphate | cytoplasm | - | cof or nudJ | -
aspartate 1-decarboxylase | L-Aspartate + H+ → beta-Alanine + CO2 | cytoplasm | 4.1.1.11 | panD | -
pantothenate synthase | (R)-Pantoate + beta-Alanine + ATP → H+ + Diphosphate + (R)-Pantothenate + AMP | cytoplasm | 6.3.2.1 | panC | -
pantothenate kinase | ATP + (R)-Pantothenate → D-4'-Phosphopantothenate + ADP + H+ | cytoplasm | 2.7.1.33 | coaA | -
phosphopantothenate-cysteine ligase | D-4'-Phosphopantothenate + CTP + L-Cysteine → H+ + CMP + N-((R)-4-Phosphopantothenoyl)-L-cysteine + Diphosphate | cytoplasm | 6.3.2.5 | dfp | -
phosphopantothenoylcysteine decarboxylase | N-((R)-4-Phosphopantothenoyl)-L-cysteine + H+ → Pantetheine 4'-phosphate + CO2 | cytoplasm | 4.1.1.36 | dfp | -
pantetheine-phosphate adenylyltransferase | H+ + ATP + Pantetheine 4'-phosphate → Diphosphate + Dephospho-CoA | cytoplasm | 2.7.7.3 | coaD | -
dephospho-CoA kinase | ATP + Dephospho-CoA → CoA + ADP + H+ | cytoplasm | 2.7.1.24 | coaE | -
triphosphoribosyl-dephospho-CoA synthase | ATP + Dephospho-CoA → 2'-(5''-triphosphoribosyl)-3'-dephospho-CoA + Adenine | cytoplasm | 2.4.2.52 | citG | -
L-aspartate oxidase | L-Aspartate + Ubiquinone-8 → H+ + Iminoaspartate + Ubiquinol-8 | cytoplasm | - | nadB | -
quinolinate synthase | Iminoaspartate + Dihydroxyacetone phosphate → Quinolinate + 2 H2O + Phosphate | cytoplasm | 2.5.1.72 | nadA | -
nicotinate-nucleotide diphosphorylase (carboxylating) | 2 H+ + Quinolinate + 5-Phospho-alpha-D-ribose 1-diphosphate → Nicotinate D-ribonucleotide + Diphosphate + CO2 | cytoplasm | 2.4.2.19 | nadC | -
Nicotinate-nucleotide dimethylbenzimidazole phosphoribosyltransferase | Nicotinate D-ribonucleotide + 5,6-Dimethylbenzimidazole → N1-(5-Phospho-alpha-D-ribosyl)-5,6-dimethylbenzimidazole + H+ + Nicotinate | cytoplasm | 2.4.2.21 | cobT | -
alpha-ribazole 5-phosphate phosphatase | H2O + N1-(5-Phospho-alpha-D-ribosyl)-5,6-dimethylbenzimidazole → N1-(alpha-D-ribosyl)-5,6-dimethylbenzimidazole + Phosphate | cytoplasm | 3.1.3.73 | cobC | -
Adenosylcobalamin 5'-phosphate synthase | N1-(alpha-D-ribosyl)-5,6-dimethylbenzimidazole + Adenosine-GDP-cobinamide → H+ + Adenosylcobalamin + GMP | cytoplasm | 2.7.8.26 | cobS | -
cob(I)alamin adenosyltransferase | H+ + ATP + Cob(I)alamin ⇌ Inorganic triphosphate + Adenosylcobalamin | cytoplasm | 2.5.1.17 | btuR | -
Cobinamide adenyltransferase | H+ + ATP + Cobinamide ⇌ Inorganic triphosphate + Adenosyl cobinamide | cytoplasm | 2.5.1.17 | btuR | -
Adenosyl cobinamide kinase | Adenosyl cobinamide + ATP → ADP + H+ + Adenosyl cobinamide phosphate | cytoplasm | 2.7.1.156 | cobU | -
Adenosyl cobinamide phosphate guanyltransferase | GTP + H+ + Adenosyl cobinamide phosphate → Diphosphate + Adenosine-GDP-cobinamide | cytoplasm | 2.7.7.62 | cobU | -
nicotinic acid mononucleotide pyrophosphorylase | H2O + Nicotinate + 5-Phospho-alpha-D-ribose 1-diphosphate + ATP → Nicotinate D-ribonucleotide + ADP + Diphosphate + Phosphate | cytoplasm | 2.4.2.11 | pncB | -
L-aspartate oxidase | Menaquinone 8 + L-Aspartate → Menaquinol 8 + H+ + Iminoaspartate | cytoplasm | - | nadB | -
L-aspartate oxidase | Fumarate + L-Aspartate → Succinate + H+ + Iminoaspartate | cytoplasm | 1.5.99 | nadB | -
L-aspartate oxidase | L-Aspartate + O2 → H+ + Hydrogen peroxide + Iminoaspartate | cytoplasm | 1.4.3.16 | nadB | -
Biotin sulfoxide reductase | H+ + NADH + d-biotin d-sulfoxide → H2O + Biotin + NAD+ | cytoplasm | - | bisC | -
Biotin sulfoxide reductase | H+ + NADPH + d-biotin d-sulfoxide → NADP+ + H2O + Biotin | cytoplasm | 1.-.-.- | bisC | -
Chorismate pyruvate lyase | chorismate → 4-Hydroxybenzoate + Pyruvate | cytoplasm | 4.1.3.40 | ubiC | -
cyclic pyranopterin monophosphate synthase | GTP + H2O → cyclic pyranopterin monophosphate + Diphosphate | cytoplasm | 4.1.99.18 | moaA and moaC | -
3,4-Dihydroxy-2-butanone-4-phosphate synthase | D-Ribulose 5-phosphate → H+ + 3,4-dihydroxy-2-butanone 4-phosphate + Formate | cytoplasm | 4.1.99.12 | ribB | -
riboflavin synthase | 3,4-dihydroxy-2-butanone 4-phosphate + 4-(1-D-Ribitylamino)-5-aminouracil → 6,7-Dimethyl-8-(1-D-ribityl)lumazine + 2 H2O + Phosphate | cytoplasm | 2.5.1.9 | ribC | -
riboflavin synthase | 2 6,7-Dimethyl-8-(1-D-ribityl)lumazine → 4-(1-D-Ribitylamino)-5-aminouracil + Riboflavin | cytoplasm | 2.5.1.9 | ribE | -
flavin reductase | Riboflavin + H+ + NADPH → NADP+ + Reduced riboflavin | cytoplasm | 1.5.1.30 | fre or (cysI and cysJ) | -
flavin reductase (NAD) | NADH + H+ + Riboflavin → NAD+ + Reduced riboflavin | cytoplasm | 1.5.1.30 | fre | -
riboflavin kinase | ATP + Riboflavin → FMN + ADP + H+ | cytoplasm | 2.7.1.26 | ribF | -
FMN adenylyltransferase | FMN + ATP + H+ → Diphosphate + FAD | cytoplasm | 2.7.7.2 | ribF | -
FMN reductase | FMN + NADH + H+ → Reduced FMN + NAD+ | cytoplasm | 1.5.1.-, 1.5.1.36, 1.5.1.39 | ssuE or fre | -
FMN reductase | FMN + H+ + NADPH → Reduced FMN + NADP+ | cytoplasm | 1.5.1.-, 1.5.1.38, 1.5.1.39 | fre or ssuE or (cysI and cysJ) | -
2,3-dihydroxybenzoylserine hydrolase | 2,3-dihydroxybenzoylserine + H2O → L-Serine + 2,3-Dihydroxybenzoate | cytoplasm | - | - | -
2,3-dihydro-2,3-dihydroxybenzoate dehydrogenase | 2,3-Dihydro-2,3-dihydroxybenzoate + NAD+ ⇌ NADH + 2,3-Dihydroxybenzoate + H+ | cytoplasm | 1.3.1.28 | entA | -
2,3-dihydroxybenzoate adenylate synthase | 2,3-Dihydroxybenzoate + H+ + ATP → Diphosphate + (2,3-Dihydroxybenzoyl)adenylate | cytoplasm | 2.7.7.58 | entE | -
enterochelin synthase | 3 L-seryl-AMP + 3 (2,3-Dihydroxybenzoyl)adenylate → Enterochelin + 6 AMP + 9 H+ | cytoplasm | - | entD | -
(L-seryl)adenylate synthase | L-Serine + ATP + H+ ⇌ L-seryl-AMP + Diphosphate | cytoplasm | - | entF | -
1-Deoxy-D-xylulose kinase | 1-deoxy-D-xylulose + ATP → ADP + H+ + 1-deoxy-D-xylulose 5-phosphate | cytoplasm | 2.7.1 | xylB | -
Erythrose 4-phosphate dehydrogenase | D-Erythrose 4-phosphate + H2O + NAD+ ⇌ 4-Phospho-D-erythronate + 2 H+ + NADH | cytoplasm | 1.2.1.72 | epd or gapA | -
Erythronate 4-phosphate (4per) dehydrogenase | 4-Phospho-D-erythronate + NAD+ ⇌ NADH + H+ + 2-Oxo-3-hydroxy-4-phosphobutanoate | cytoplasm | 1.1.1.290 | pdxB | -
FAD reductase | NADH + FAD + H+ → FADH2 + NAD+ | cytoplasm | 1.5.1.36, 1.5.1.37, 1.5.1.45 | fre | -
FAD reductase | H+ + FAD + NADPH → FADH2 + NADP+ | cytoplasm | 1.5.1.30, 1.5.1.45 | cysI and cysJ | -
GDP diphosphokinase | GDP + ATP → Guanosine 3',5'-bis(diphosphate) + H+ + AMP | cytoplasm | 2.7.6.5 | relA or spoT | -
guanosine-3',5'-bis(diphosphate) 3'-diphosphatase | Guanosine 3',5'-bis(diphosphate) + H2O → GDP + Diphosphate | cytoplasm | 3.1.7.2 | spoT | -
glutathione hydralase (periplasmic) | Reduced glutathione + H2O → Cys-Gly + L-Glutamate | periplasm | 3.4.19, 3.4.19.13 | ggt | -
GTP cyclohydrolase I | GTP + H2O → H+ + 2-Amino-4-hydroxy-6-(erythro-1,2,3-trihydroxypropyl)dihydropteridine triphosphate + Formate | cytoplasm | 3.5.4.16 | folE | -
6-carboxy-5,6,7,8-tetrahydropterin synthase | 2-Amino-4-hydroxy-6-(erythro-1,2,3-trihydroxypropyl)dihydropteridine triphosphate + H2O → H+ + 6-carboxy-5,6,7,8-tetrahydropterin + Inorganic triphosphate + Acetaldehyde | cytoplasm | 4.1.2.50 | queD | -
7-deaza-7-carboxyguanine synthase | 6-carboxy-5,6,7,8-tetrahydropterin + H+ → 7-deaza-7-carboxyguanine + Ammonium | cytoplasm | 4.3.99.3 | - | -
7-cyano-7-carbaguanine synthase | 7-deaza-7-carboxyguanine + Ammonium + ATP → H+ + 7-cyano-7-carbaguanine + ADP + H2O + Phosphate | cytoplasm | 6.3.4.20 | queC | -
7-cyano-7-deazaguanine reductase | 7-cyano-7-carbaguanine + 3 H+ + 2 NADPH → 2 NADP+ + 7-aminomethyl-7-deazaguanine | cytoplasm | 1.7.1.13 | queF | -
dihydroneopterin triphosphate 2'-epimerase | 2-Amino-4-hydroxy-6-(erythro-1,2,3-trihydroxypropyl)dihydropteridine triphosphate ⇌ dihydromonapterin-triphosphate | cytoplasm | 5.1.99. | folX | -
Dihydroneopterin triphosphate pyrophosphatase | 2-Amino-4-hydroxy-6-(erythro-1,2,3-trihydroxypropyl)dihydropteridine triphosphate + H2O → Dihydroneopterin monophosphate + Diphosphate + H+ | cytoplasm | 3.6.1.67 | mutT or nudB | -
Dihydroneopterin monophosphate dephosphorylase | Dihydroneopterin monophosphate + H2O → Dihydroneopterin + Phosphate | cytoplasm | 3.6.1, 3.6.1.- | - | -
dihydroneopterin aldolase reversible | Dihydroneopterin ⇌ Glycolaldehyde + 6-hydroxymethyl dihydropterin | cytoplasm | 4.1.2.25 | folB | -
6-hydroxymethyl-dihydropterin pyrophosphokinase | ATP + 6-hydroxymethyl dihydropterin → H+ + 6-hydroxymethyl-dihydropterin pyrophosphate + AMP | cytoplasm | 2.7.6.3 | folK | -
Dihydroneopterin epimerase | Dihydroneopterin ⇌ Dihydromonapterin | cytoplasm | - | folB | -
Dihydromonapterin reductase | Dihydromonapterin + H+ + NADPH → NADP+ + Tetrahydromonapterin | cytoplasm | - | folM | -
GTP cyclohydrolase II (25drapp) | GTP + 3 H2O → 2 H+ + Formate + 2,5-Diamino-6-(ribosylamino)-4-(3H)-pyrimidinone 5'-phosphate + Diphosphate | cytoplasm | 3.5.4.25 | ribA | -
diaminohydroxyphosphoribosylaminopryrimidine deaminase (25drapp) | 2,5-Diamino-6-(ribosylamino)-4-(3H)-pyrimidinone 5'-phosphate + H+ + H2O → 5-Amino-6-(5'-phosphoribosylamino)uracil + Ammonium | cytoplasm | 3.5.4.26 | ribD | -
5-amino-6-(5-phosphoribosylamino)uracil reductase | 5-Amino-6-(5'-phosphoribosylamino)uracil + H+ + NADPH → 5-Amino-6-(5'-phosphoribitylamino)uracil + NADP+ | cytoplasm | 1.1.1.193 | ribD | -
pyrimidine phosphatase | 5-Amino-6-(5'-phosphoribitylamino)uracil + H2O → 4-(1-D-Ribitylamino)-5-aminouracil + Phosphate | cytoplasm | 3.1.3.-, 3.1.3.104 | - | -
GTP diphosphokinase | GTP + ATP → Guanosine 3'-diphosphate 5'-triphosphate + H+ + AMP | cytoplasm | 2.7.6.5 | relA | -
guanosine 3'-diphosphate 5'-triphosphate 3'-diphosphatase | Guanosine 3'-diphosphate 5'-triphosphate + H2O → GTP + Diphosphate | cytoplasm | 3.1.7.2 | spoT | -
guanosine-5'-triphosphate,3'-diphosphate diphosphatase | Guanosine 3'-diphosphate 5'-triphosphate + H2O → Guanosine 3',5'-bis(diphosphate) + H+ + Phosphate | cytoplasm | 3.6.1.40 | gpp | -
hydroxyethylthiazole kinase | 4-Methyl-5-(2-hydroxyethyl)-thiazole + ATP → 4-Methyl-5-(2-phosphoethyl)-thiazole + H+ + ADP | cytoplasm | 2.7.1.50 | thiM | -
hydroxymethylpyrimidine kinase (ATP) | 4-Amino-5-hydroxymethyl-2-methylpyrimidine + ATP → ADP + H+ + 4-Amino-2-methyl-5-phosphomethylpyrimidine | cytoplasm | 2.7.1.49 | thiD or pdxK | -
isochorismate synthase | chorismate ⇌ Isochorismate | cytoplasm | 5.4.99.6 | menF | -
isochorismatase | Isochorismate + H2O → 2,3-Dihydro-2,3-dihydroxybenzoate + Pyruvate | cytoplasm | 3.3.2.1 | entB | -
Isochorismate Synthase | chorismate → Isochorismate | cytoplasm | - | entC | -
Lipoate-ATP adenylate transferase | Lipoate + ATP → lipoyl-AMP + Diphosphate | cytoplasm | 2.7.7.63, 6.3.1.20 | lplA | -
Lipoyl-adenylate protein ligase | lipoyl-AMP → lipoate (protein bound) + AMP | cytoplasm | - | lplA | -
Lipoyl(octanoyl) transferase | Octanoyl-ACP (n-C8:0ACP) + H+ → acyl carrier protein + octanoate (protein bound) | cytoplasm | - | lipB | -
Malonyl-CoA methyltransferase | S-Adenosyl-L-methionine + Malonyl-CoA → malonyl-CoA methyl ester + S-Adenosyl-L-homocysteine | cytoplasm | - | bioC | -
3-Oxo-glutaryl-[ACP] methyl ester synthase | malonyl-CoA methyl ester + H+ + Malonyl-[acyl-carrier protein] → 3-Oxo-glutaryl-[acyl-carrier protein] methyl ester + CoA + CO2 | cytoplasm | - | fabH | -
3-Oxo-glutaryl-[ACP] methyl ester reductase | H+ + NADPH + 3-Oxo-glutaryl-[acyl-carrier protein] methyl ester → 3-Hydroxyglutaryl-[acyl-carrier protein] methyl ester + NADP+ | cytoplasm | 1.1.1.100 | fabG | -
3-Oxo-glutaryl-[ACP] methyl ester dehydratase | 3-Hydroxyglutaryl-[acyl-carrier protein] methyl ester → Enoylglutaryl-[acyl-carrier protein] methyl ester + H2O | cytoplasm | 4.2.1.59 | fabZ | -
Enoylglutaryl-[ACP] methyl ester reductase | Enoylglutaryl-[acyl-carrier protein] methyl ester + NADPH + H+ → Glutaryl-[acyl-carrier protein] methyl ester + NADP+ | cytoplasm | 1.3.1.10 | fabI | -
3-Oxo-pimeloyl-[ACP] methyl ester synthase | H+ + Glutaryl-[acyl-carrier protein] methyl ester + Malonyl-[acyl-carrier protein] → acyl carrier protein + 3-Oxo-pimeloyl-[acyl-carrier protein] methyl ester + CO2 | cytoplasm | 2.3.1.41 | fabB | -
3-Oxo-pimeloyl-[ACP] methyl ester reductase | NADPH + H+ + 3-Oxo-pimeloyl-[acyl-carrier protein] methyl ester → 3-Hydroxypimeloyl-[acyl-carrier protein] methyl ester + NADP+ | cytoplasm | 1.1.1.100 | fabG | -
3-Oxo-pimeloyl-[ACP] methyl ester dehydratase | 3-Hydroxypimeloyl-[acyl-carrier protein] methyl ester → Enoylpimeloyl-[acyl-carrier protein] methyl ester + H2O | cytoplasm | 4.2.1.59 | fabZ | -
Enoylpimeloyl-[ACP] methyl ester reductase | H+ + NADPH + Enoylpimeloyl-[acyl-carrier protein] methyl ester → Pimeloyl-[acyl-carrier protein] methyl ester + NADP+ | cytoplasm | 1.3.1.10 | fabI | -
Pimeloyl-[ACP] methyl ester esterase | Pimeloyl-[acyl-carrier protein] methyl ester + H2O → Methanol + Pimeloyl-[acyl-carrier protein] | cytoplasm | 3.1.1.85 | bioH | -
3-methyl-2-oxobutanoate hydroxymethyltransferase | 5,10-Methylenetetrahydrofolate + 3-Methyl-2-oxobutanoate + H2O → 5,6,7,8-Tetrahydrofolate + 2-Dehydropantoate | cytoplasm | 2.1.2.11 | panB | -
2-dehydropantoate 2-reductase | 2-Dehydropantoate + H+ + NADPH → (R)-Pantoate + NADP+ | cytoplasm | 1.1.1.169 | panE or ilvC | -
NAD diphosphatase | H2O + NAD+ → NMN + AMP + 2 H+ | cytoplasm | 3.6.1.22 | nudC or ligA | -
nicotinamide-nucleotide adenylyltransferase | NMN + ATP + H+ → Diphosphate + NAD+ | cytoplasm | 2.7.7.1 | nadR or nadD | -
nicotinamide-nucleotide amidase | NMN + H2O → Ammonium + Nicotinate D-ribonucleotide | cytoplasm | 3.5.1.42 | - | -
NMN nucleosidase | NMN + H2O → H+ + Nicotinamide + alpha-D-Ribose 5-phosphate | cytoplasm | 3.2.2.14 | - | -
nicotinamidase | Nicotinamide + H2O → Ammonium + Nicotinate | cytoplasm | 3.5.1.19 | pncA | -
NAD kinase | ATP + NAD+ → ADP + H+ + NADP+ | cytoplasm | 2.7.1.23 | nadK | -
NAD nucleosidase | H2O + NAD+ → ADPribose + H+ + Nicotinamide | cytoplasm | 3.2.2.5 | - | -
NADP phosphatase | NADP+ + H2O → Phosphate + NAD+ | cytoplasm | 3.1.3.-, 3.1.3.1, 3.1.3.2 | - | -
NAD synthase (nh3) | Ammonium + Deamino-NAD+ + ATP → H+ + AMP + Diphosphate + NAD+ | cytoplasm | 6.3.1.5 | nadE | -
Octanoate non-lipoylated apo domain ligase | H+ + octanoate (n-C8:0) + ATP → octanoate (protein bound) + AMP + Diphosphate | cytoplasm | - | lplA | -
thiamine kinase | Thiamin + ATP → ADP + H+ + Thiamin monophosphate | cytoplasm | 2.7.1.89 | thiK | -
tyrosine lyase | S-Adenosyl-L-methionine + L-Tyrosine + NADPH → p-Cresol + H+ + NADP+ + dehydroglycine + L-Methionine + 5'-Deoxyadenosine | cytoplasm | 4.1.99.19 | thiG | -

Subsystem: Cofactor and Prosthetic Group Biosynthesis